1653435.3 (emmamglass/ProbioticsAndWomensHealth): Propanoate metabolism
Organism: Merdimonas faecis
5 reactions and 11 genes.
The model file names no subsystems; reactions are grouped by the subsystem or pathway that their identifiers have in BiGG, VMH, KEGG or MetaCyc, so a group may be only a fragment of its pathway.
Gene identifiers with a prefix, such as csci:HDCHBGLK_02912, appear to be sequence matches in KEGG and can belong to other species.

reaction | equation | compartment | EC | gene rule | PMID
ATP:propanoate phosphotransferase | Propionate + ATP <-> Propionyl phosphate + ADP | cytosol | 2.7.2.1, 2.7.2.15 | csci:HDCHBGLK_02912 | -
PTAALT-RXN | Phosphate + Propionyl-CoA <-> CoA + Propionyl phosphate | cytosol | 2.3.1.-, 2.3.1.222, 2.3.1.8 | csci:HDCHBGLK_02911 or csci:HDCHBGLK_01654 | -
Glycerone-Phosphate Phosphate-Lyase (Methylglyoxal-Forming) | Glycerone-phosphate -> 2-Oxopropanal + Phosphate | cytosol | 4.2.3.3 | csci:HDCHBGLK_03030 or csci:HDCHBGLK_03220 | -
2-Hydroxybutyrate:NAD+ oxidoreductase | 2-Hydroxybutyrate + NAD <-> NADH + H+ + 2-Oxobutyrate | cytosol | 1.1.1.27 | byl:A4V09_16730 or brm:Bmur_1505 | -
2-Oxobutanoate formate lyase | CoA + 2-Oxobutyrate <-> Propionyl-CoA + Formate | cytosol | 2.3.1.-, 2.3.1.54 | scc:Spico_0105 or cbn:CbC4_2142 or rto:RTO_15390 or csci:HDCHBGLK_03450 | -

Genes: csci:HDCHBGLK_02912, csci:HDCHBGLK_03030, csci:HDCHBGLK_03220, scc:Spico_0105, cbn:CbC4_2142, rto:RTO_15390, csci:HDCHBGLK_03450, csci:HDCHBGLK_02911, csci:HDCHBGLK_01654, byl:A4V09_16730, brm:Bmur_1505